Path2Models BMID000000142617: Benzoxazinoid biosynthesis
Organism: Roseburia intestinalis M50/1
1 reaction and 1 gene.
The model assigns no subsystems; reactions are grouped by the KEGG pathway of their KEGG reaction, so a group may be only a fragment of its pathway. Arrows are two-way because the pipeline did not curate directions.

reaction | equation | compartment | EC | gene rule | PMID
(1S,2R)-1-C-(indol-3-yl)glycerol 3-phosphate D-glyceraldehyde-3-phosphate-lyase | indole + D-glyceraldehyde 3-phosphate <=> (1S,2R)-1-C-(indol-3-yl)glycerol 3-phosphate(2-) | intracellular | 4.1.2.8, 4.2.1.20 | ROI_26840 | -